Reactions with no subsystem in Synechococcus sp. (strain CC9902) (part 1 of 4)
Subsystem of Path2Models BMID000000141187, a genome-scale metabolic model of Synechococcus sp. (strain CC9902). It holds 590 reactions and 324 genes.

reaction | equation | compartment | EC | gene rule | PMID
O3-acetyl-L-serine:thiosulfate 2-amino-2-carboxyethyltransferase (reducing, L-cysteine-forming) | H(+) + thioredoxin + trioxidosulfanidosulfate(1-) + O-acetyl-L-serine zwitterion <-> thioredoxin disulfide + acetate + L-cysteine zwitterion + HSO(3)(-) | intracellular | 2.5.1.47, 2.5.1.49, 4.2.99.8 | Syncc9902_0325 or Syncc9902_0664 or Syncc9902_0856 | -
citrate oxaloacetate-lyase (forming acetate from the pro-S carboxymethyl group of citrate) | citrate <-> acetate + oxaloacetate | intracellular | 4.1.3.6 | Syncc9902_0279 | -
MNXR32316_i | H(+) + S-adenosyl-L-homocysteine + acetate + precorrin-6A <-> precorrin-5(8-) + S-adenosyl-L-methionine + H2O | intracellular | 2.1.1.152 | - | -
MNXR24277_i | S-adenosyl-L-homocysteine + a methylated ribosomal protein L11 <-> S-adenosyl-L-methionine + a non-methylated ribosomal protein L11 | intracellular | - | MetaCyc_GJCI_536_MONOMER | -
S-adenosyl-L-methionine:tRNA 5-methylaminomethyl-2-thiouridine methyltransferase | H(+) + S-adenosyl-L-homocysteine + tRNA containing 5-methylaminomethyl-2-thiouridylate <-> S-adenosyl-L-methionine + a tRNA containing 5-aminomethyl-2-thiouridine | intracellular | 2.1.1.61 | MetaCyc_GJCI_1533_MONOMER | -
MNXR49040_i | H(+) + biotin + 2 5'-deoxyadenosine + 2 L-methionine zwitterion + an unsulfurated sulfur acceptor <-> dethiobiotin(1-) + 2 S-adenosyl-L-methionine + S-sulfanyl-[acceptor] | intracellular | 2.8.1.6 | MetaCyc_GJCI_1408_MONOMER | -
MNXR49618_i | an L-cysteine desulfurase + S-sulfanyl-[acceptor] <-> an [L-cysteine desulfurase]-S-sulfanyl-L-cysteine + a sulfur acceptor | intracellular | - | MetaCyc_GJCI_412_MONOMER or MetaCyc_GJCI_415_MONOMER | -
MNXR24160_i | L-cysteine zwitterion + an L-cysteine desulfurase <-> L-alanine zwitterion + an [L-cysteine desulfurase]-S-sulfanyl-L-cysteine | intracellular | 2.8.1.7 | MetaCyc_GJCI_412_MONOMER or MetaCyc_GJCI_415_MONOMER | -
MNXR22265_i | AMP + an L-cysteine desulfurase + a thiocarboxy-adenylated-[ThiS-Protein] <-> an [L-cysteine desulfurase]-S-sulfanyl-L-cysteine + a carboxy-adenylated-[ThiS sulfur-carrier protein] | intracellular | - | - | -
MNXR24017_i | diphosphate(3-) + a carboxy-adenylated-[ThiS sulfur-carrier protein] <-> a ThiS sulfur-carrier protein + ATP | intracellular | 2.7.7.73 | - | -
MNXR24802_i | 2-iminoacetate + 1-deoxy-D-xylulose 5-phosphate(2-) + a thiocarboxy-adenylated-[ThiS-Protein] <-> a ThiS sulfur-carrier protein + 2 H2O + (R,Z)- 2-(2-carboxy-4-methylthiazol-5(2H)-ylidene)ethyl phosphate | intracellular | 2.8.1.10 | MetaCyc_GJCI_52_MONOMER | -
MNXR62641_i | 2 H(+) + 2-Methyl-4-amino-5-hydroxymethylpyrimidine diphosphate + (R,Z)- 2-(2-carboxy-4-methylthiazol-5(2H)-ylidene)ethyl phosphate <-> diphosphate(3-) + CO(2) + thiamine(1+) monophosphate(2-) | intracellular | 2.5.1.3 | MetaCyc_GJCI_1514_MONOMER | -
pyruvate:NAD+ 2-oxidoreductase (CoA-acetylating) | CoA + pyruvate + NAD(+) <-> NADH(2-) + CO(2) + acetyl-CoA(4-) | intracellular | 1.2.1.-, 1.2.1.51, 1.2.4.1, 1.8.1.4, 2.3.1.12 | Syncc9902_0662 or Syncc9902_1280 or Syncc9902_1519 or Syncc9902_1530 or MetaCyc_GJCI_1293_MONOMER | -
Acetyl-CoA:carbon-dioxide ligase (ADP-forming) | acetyl-CoA(4-) + Carboxybiotin-carboxyl-carrier protein <-> malonyl-CoA(5-) + Holo-[carboxylase] | intracellular | 6.4.1.2 | Syncc9902_0030 or Syncc9902_0421 or Syncc9902_0793 or Syncc9902_1633 | -
biotin-carboxyl-carrier-protein:carbon-dioxide ligase (ADP-forming) | ATP + bicarbonate + Holo-[carboxylase] <-> Carboxybiotin-carboxyl-carrier protein + ADP + phosphate | intracellular | 6.3.4.14 | Syncc9902_0421 or Syncc9902_0030 or Syncc9902_0793 or Syncc9902_1633 | -
MNXR19386_i | CoA + CO(2) + an acetoacetyl-[acp] <-> acetyl-CoA(4-) + a malonyl-[acp] | intracellular | 2.3.1.180 | MetaCyc_GJCI_171_MONOMER or MetaCyc_GJCI_472_MONOMER | -
MNXR37931_i | a cis-Δ3-decenoyl-[acp] + a malonyl-[acp] <-> a 3-oxo-cis-Δ5-dodecenoyl-[acp] + CO(2) + holo-[acyl-carrier protein] | intracellular | - | MetaCyc_GJCI_171_MONOMER or MetaCyc_GJCI_472_MONOMER | -
MNXR24130_i | H(+) + a 3-oxo-cis-Δ5-dodecenoyl-[acp] + NADPH <-> a 3R-hydroxy cis Δ5-dodecenoyl-[acp] + NADP(+) | intracellular | 1.1.1.100 | MetaCyc_GJCI_1763_MONOMER | -
MNXR24131_i | a trans-Δ3-cis-Δ5-dodecenoyl-[acp] + H2O <-> a 3R-hydroxy cis Δ5-dodecenoyl-[acp] | intracellular | 4.2.1.59 | - | -
MNXR3146_i | H(+) + (S)-2-hydroxy-2-ethyl-3-oxobutanoate + NADPH <-> (2R,3R)-2,3-dihydroxy-3-methylpentanoate + NADP(+) | intracellular | 1.1.1.86 | MetaCyc_GJCI_1565_MONOMER | -
MNXR37828_i | 3 H(+) + NADP(+) + divinyl protochlorophyllide a <-> NADPH + 131-oxo-magnesium-protoporphyrin IX 13-monomethyl ester | intracellular | 1.14.13.- | - | -
MNXR37827_i | 3 H(+) + NADP(+) + 131-oxo-magnesium-protoporphyrin IX 13-monomethyl ester <-> NADPH + 131-hydroxy-magnesium-protoporphyrin IX 13-monomethyl ester | intracellular | 1.14.13.- | - | -
MNXR52397_i | H2O + NADPH + magnesium-protoporphyrin IX 13-monomethyl ester <-> 3 H(+) + NADP(+) + 131-hydroxy-magnesium-protoporphyrin IX 13-monomethyl ester | intracellular | 1.14.13.- | - | -
MNXR62701_i | H(+) + NADPH + selenodiglutathione(2-) <-> H(+) + NADP(+) + glutathione + glutathioselenol(1-) | intracellular | - | - | -
MNXR62703_i | H(+) + NADPH + glutathioselenol(1-) <-> NADP(+) + glutathione + hydrogen selenide | intracellular | - | - | -
MNXR62674_i | 3 H(+) + selenous acid + AMP + glutathione disulfide(2-) <-> 2 H(+) + adenosine 5'-phosphoselenate + 2 glutathione | intracellular | 1.8.4.9 | - | -
MNXR20655_i | 2 glutathione + an oxidized glutaredoxin <-> glutathione disulfide(2-) + a reduced glutaredoxin | intracellular | 1.8.4.- | - | -
MNXR23095_i | glutathione + intracellular S0 <-> S-sulfanylglutathionate(1-) | intracellular | - | - | -
MNXR37333_i | 2 H(+) + 2 S-sulfanylglutathionate(1-) <-> bisorganyltrisulfane + hydrogen sulfide | intracellular | - | - | -
MNXR63990_i | 2 5'-deoxyadenosine + 2 L-methionine zwitterion + a [lipoyl-carrier protein] N6-lipoyl-L-lysine <-> 2 S-adenosyl-L-methionine + a [lipoyl-carrier protein] N6-octanoyl-L-lysine + 2 hydrogen sulfide | intracellular | 2.8.1.8 | MetaCyc_GJCI_1412_MONOMER or MetaCyc_GJCI_2047_MONOMER | -
MNXR63877_i | ATP + octanoate + lipoylprotein <-> diphosphate(3-) + AMP + a [lipoyl-carrier protein] N6-octanoyl-L-lysine | intracellular | - | - | -
MNXR63989_i | an octanoyl-[acp] + lipoylprotein <-> a [lipoyl-carrier protein] N6-octanoyl-L-lysine + holo-[acyl-carrier protein] | intracellular | 2.3.1.181 | MetaCyc_GJCI_669_MONOMER | -
MNXR37414_i | H(+) + a pimelyl-[acp] + L-alanine zwitterion <-> 8-amino-7-oxononanoic acid zwitterion + CO(2) + holo-[acyl-carrier protein] | intracellular | 2.3.1.47 | MetaCyc_GJCI_634_MONOMER | -
MNXR38095_i | UDP-N-acetyl-alpha-D-glucosamine(2-) + an (3R)-3-hydroxymyristoyl-[acp] <-> UDP-3-O-[(3R)-3-hydroxytetradecanoyl]-N-acetyl-alpha-D-glucosamine + holo-[acyl-carrier protein] | intracellular | 2.3.1.129 | MetaCyc_GJCI_565_MONOMER | -
acyl-ACP:sn-glycerol-3-phosphate 1-O-acyltransferase | sn-glycerol 3-phosphate(2-) + acyl-[acyl-carrier protein] <-> 1-acyl-sn-glycerol 3-phosphate + holo-[acyl-carrier protein] | intracellular | 2.3.1.15 | MetaCyc_GJCI_310_MONOMER | -
acyl-ACP:1-acyl-sn-glycerol-3-phosphate 2-O-acyltransferase | a 1,2-diacylglycerol-3-phosphate + holo-[acyl-carrier protein] <-> 1-acyl-sn-glycerol 3-phosphate + acyl-[acyl-carrier protein] | intracellular | 2.3.1.51 | MetaCyc_GJCI_307_MONOMER | -
MNXR63931_i | a 1,2-diacylglycerol-3-phosphate + holo-[acyl-carrier protein] <-> 1-acyl-sn-glycerol 3-phosphate + a 2,3,4-saturated fatty acyl-[acp] | intracellular | 2.3.1.51 | - | -
MNXR36837_i | CO(2) + a 3-oxoacyl-[acp] + holo-[acyl-carrier protein] <-> a 2,3,4-saturated fatty acyl-[acp] + a malonyl-[acp] | intracellular | 2.3.1.41 | MetaCyc_GJCI_171_MONOMER or MetaCyc_GJCI_472_MONOMER or MetaCyc_GJCI_309_MONOMER | -
MNXR20331_i | H(+) + a trans-2-enoyl-[acyl-carrier protein] + NADPH <-> NADP(+) + a 2,3,4-saturated fatty acyl-[acp] | intracellular | 1.3.1.10 | - | -
MNXR20330_i | H(+) + NADH(2-) + a trans-2-enoyl-[acyl-carrier protein] <-> a 2,3,4-saturated fatty acyl-[acp] + NAD(+) | intracellular | 1.3.1.9 | MetaCyc_GJCI_249_MONOMER | -
2-Propyn-1-al:NAD+ oxidoreductase | H2O + prop-2-ynal + NAD(+) <-> 2 H(+) + NADH(2-) + propynoate | intracellular | 1.2.1.3 | Syncc9902_1838 | -
2-Oxoglutarate dehydrogenase complex | CoA + 2-oxoglutarate + NAD(+) <-> NADH(2-) + CO(2) + succinyl-CoA(5-) | intracellular | 1.2.1.52, 1.2.4.2, 1.8.1.4, 2.3.1.61 | Syncc9902_1530 | -
2-oxoglutarate:[dihydrolipoyllysine-residue succinyltransferase]-lipoyllysine 2-oxidoreductase (decarboxylating, acceptor-succinylating) | 2 H(+) + 2-oxoglutarate + Enzyme N6-(lipoyl)lysine <-> CO(2) + [Dihydrolipoyllysine-residue succinyltransferase] S-succinyldihydrolipoyllysine | intracellular | 1.2.4.2 | Syncc9902_1530 | -
RXN-13158.c | NAD(+) + (2R,3S)-3-isopropylmalate(2-) <-> NADH(2-) + CO(2) + 4-methyl-2-oxopentanoate | intracellular | 1.1.1.85 | Syncc9902_0788 or MetaCyc_GJCI_800_MONOMER | -
4-(phosphonooxy)threonine:NAD oxidoreductase | NADH(2-) + 3-ammonio-2-oxopropyl phosphate(1-) + CO(2) <-> 4-(phosphonooxy)-L-threonine + NAD(+) | intracellular | 1.1.1.262 | MetaCyc_GJCI_31_MONOMER | -
L-Histidinol:NAD+ oxidoreductase | 3 H(+) + 2 NADH(2-) + L-histidine zwitterion <-> L-histidinol(1+) + H2O + 2 NAD(+) | intracellular | 1.1.1.23 | Syncc9902_0602 or MetaCyc_GJCI_612_MONOMER | -
MNXR37719_i | 5,6,7,8-tetrahydrobiopterin + NAD(+) <-> H(+) + NADH(2-) + 7,8-dihydrobiopterin | intracellular | 1.5.1.- | - | -
MNXR37718_i | 4a-hydroxytetrahydrobiopterin <-> H2O + 7,8-dihydrobiopterin | intracellular | 4.2.1.96 | MetaCyc_GJCI_1370_MONOMER or MetaCyc_GJCI_1705_MONOMER | -
MNXR37261_i | H2O + NAD(+) + precorrin-3B <-> H(+) + NADH(2-) + precorrin-3A(7-) + dioxygen | intracellular | 1.14.13.83 | MetaCyc_GJCI_2320_MONOMER | -
Dihydrolipoamide:NAD+ oxidoreductase | H(+) + NADH(2-) + lipoamide <-> (R)-dihydrolipoamide + NAD(+) | intracellular | 1.8.1.4 | MetaCyc_GJCI_1542_MONOMER | -
MNXR23444_i | H(+) + NADH(2-) + FMNH2 + dioxygen <-> 5,6-dimethylbenzimidazole + D-erythrose 4-phosphate(2-) + unknown + NAD(+) | intracellular | 1.14.99.40 | - | -
MNXR24134_i | selenophosphate + tRNA containing 5-methylaminomethyl-2-thiouridylate <-> tRNA containing 5-methylaminomethyl-2-selenouridine + unknown | intracellular | - | MetaCyc_GJCI_1285_MONOMER | -
MNXR22918_i | H(+) + NADH(2-) + an [apo BCAA dehydrogenase E2 protein] N6-lipoyl-L-lysine <-> an [apo BCAA dehydrogenase E2 protein] N6-dihydrolipoyl-L-lysine + NAD(+) | intracellular | 1.8.1.4 | MetaCyc_GJCI_1542_MONOMER | -
MNXR24110_i | H(+) + NADH(2-) + a [pyruvate dehydrogenase E2 protein] N6-lipoyl-L-lysine <-> a [pyruvate dehydrogenase E2 protein] N6-dihydrolipoyl-L-lysine + NAD(+) | intracellular | 1.8.1.4 | MetaCyc_GJCI_1293_MONOMER or MetaCyc_GJCI_1542_MONOMER | -
MNXR24111_i | CoA + a [pyruvate dehydrogenase E2 protein] N6-S-acetyldihydrolipoyl-L-lysine <-> a [pyruvate dehydrogenase E2 protein] N6-dihydrolipoyl-L-lysine + acetyl-CoA(4-) | intracellular | 2.3.1.12 | MetaCyc_GJCI_1293_MONOMER | -
MNXR61851_i | CoA + acetoacetyl-CoA <-> 2 acetyl-CoA(4-) | intracellular | 2.3.1.9 | - | -
MNXR61852_i | H(+) + ADP + phosphate + malonyl-CoA <-> acetyl-CoA(4-) + ATP + bicarbonate | intracellular | 6.4.1.2 | MetaCyc_GJCI_429_MONOMER or MetaCyc_GJCI_803_MONOMER or MetaCyc_GJCI_1649_MONOMER | -
Cyanate aminohydrolase | H(+) + 2 CO(2) + NH4(+) <-> 3 H(+) + isocyanic acid + bicarbonate | intracellular | 4.2.1.104 | MetaCyc_GJCI_2323_MONOMER | -
R07641 | 2 H(+) + carbamoyl phosphate(2-) + 2 ADP + phosphate <-> NH4(+) + 2 ATP + bicarbonate | intracellular | 6.3.4.16, 6.3.5.5 | MetaCyc_GJCI_1450_MONOMER or MetaCyc_GJCI_1607_MONOMER or MetaCyc_GJCI_846_MONOMER or MetaCyc_GJCI_1320_MONOMER | -
MNXR20175_i | H(+) + a carboxylated-biotinylated [BCCP dimer] + ADP + phosphate <-> ATP + bicarbonate + a biotinylated [BCCP dimer] | intracellular | 6.3.4.14 | - | -
MNXR6776_i | oxaloacetate + phosphate <-> bicarbonate + phosphoenolpyruvate | intracellular | 4.1.1.31 | MetaCyc_GJCI_1962_MONOMER | -
MNXR61828_i | H2O + phosphoenolpyruvate + an N-acyl-D-mannosamine 6-phosphate <-> N-acylneuraminate 9-phosphate + phosphate | intracellular | 2.5.1.57 | MetaCyc_GJCI_86_MONOMER or MetaCyc_GJCI_465_MONOMER | -
Phosphoenolpyruvate:glycerone phosphotransferase | pyruvate + glycerone phosphate <-> glycerone + phosphoenolpyruvate | intracellular | 2.7.1.121 | MetaCyc_GJCI_2320_MONOMER | -
MNXR22800_i | 2 a biotinylated [BCCP monomer] <-> a biotinylated [BCCP dimer] | intracellular | - | - | -
MNXR63875_i | a biotinylated [BCCP dimer] + malonyl-CoA <-> a carboxylated-biotinylated [BCCP dimer] + acetyl-CoA(4-) | intracellular | 6.4.1.2 | MetaCyc_GJCI_429_MONOMER or MetaCyc_GJCI_803_MONOMER or MetaCyc_GJCI_1649_MONOMER | -
MNXR22346_i | H2O + 3-[(3aS,4S,5R,7aS)-5-hydroxy-7a-methyl-1-oxo-octahydro-1H-inden-4-yl]-3-oxopropanoyl-CoA <-> H(+) + 3-[(3aS,4S,5R,7aS)-5-hydroxy-7a-methyl-1-oxo-octahydro-1H-indene-4-carboxylate + acetyl-CoA(4-) | intracellular | 3.1.2.- | - | -
MNXR24226_i | H(+) + NH4(+) <-> NH4(+) | intracellular | - | - | -
N-carbamoyl-L-amino acid amidohydrolase | CO(2) + NH4(+) + an L-amino acid <-> N-carbamoyl-L-amino acid + H2O | intracellular | 3.5.1.87 | MetaCyc_GJCI_2295_MONOMER | -
MNXR20390_i | a [glycine-cleavage complex H protein] N6-aminomethyldihydrolipoyl-L-lysine + (6S)-5,6,7,8-tetrahydrofolate <-> a [glycine-cleavage complex H protein] N6-dihydrolipoyl-L-lysine + NH4(+) + (6R)-5,10-methylenetetrahydrofolate | intracellular | 2.1.2.10 | MetaCyc_GJCI_2268_MONOMER | -
MNXR23378_i | H(+) + NADH(2-) + a [glycine-cleavage complex H protein] N6-lipoyl-L-lysine <-> a [glycine-cleavage complex H protein] N6-dihydrolipoyl-L-lysine + NAD(+) | intracellular | 1.8.1.4 | - | -
MNXR22917_i | H(+) + NADH(2-) + a [2-oxoglutarate dehydrogenase E2 protein] N6-lipoyl-L-lysine <-> a [2-oxoglutarate dehydrogenase E2 protein] N6-dihydrolipoyl-L-lysine + NAD(+) | intracellular | 1.8.1.4 | MetaCyc_GJCI_1542_MONOMER | -
MNXR63852_i | H(+) + a [2-oxoglutarate dehydrogenase E2 protein] N6-dihydrolipoyl-L-lysine + succinyl-CoA <-> CoA + a [2-oxoglutarate dehydrogenase E2 protein] N6-S-succinyldihydrolipoyl-L-lysine | intracellular | 2.3.1.61 | - | -
MNXR19607_i | 2 H(+) + a [2-oxoglutarate dehydrogenase E2 protein] N6-lipoyl-L-lysine + 2-oxoglutarate <-> a [2-oxoglutarate dehydrogenase E2 protein] N6-S-succinyldihydrolipoyl-L-lysine + CO(2) | intracellular | 1.2.4.2 | - | -
MNXR24112_i | H(+) + pyruvate + a [pyruvate dehydrogenase E2 protein] N6-lipoyl-L-lysine <-> CO(2) + a [pyruvate dehydrogenase E2 protein] N6-S-acetyldihydrolipoyl-L-lysine | intracellular | 1.2.4.1 | MetaCyc_GJCI_1293_MONOMER or MetaCyc_GJCI_1531_MONOMER | -
MNXR62612_i | Thiamine diphosphate + a [pyruvate dehydrogenase E2 protein] N6-S-acetyldihydrolipoyl-L-lysine <-> a [pyruvate dehydrogenase E2 protein] N6-lipoyl-L-lysine + 2-Hydroxyethyl-ThPP | intracellular | - | MetaCyc_GJCI_1293_MONOMER or MetaCyc_GJCI_1531_MONOMER | -
2-Acetolactate pyruvate-lyase (carboxylating) | pyruvate + 2-Hydroxyethyl-ThPP <-> H(+) + 2-acetyllactate + Thiamine diphosphate | intracellular | 2.2.1.6 | Syncc9902_0671 or Syncc9902_1642 | -
MNXR63289_i | H(+) + 2-acetyllactate + an oxidized electron acceptor <-> CO(2) + butane-2,3-dione + AH2 | intracellular | - | - | -
succinate:acceptor oxidoreductase | AH2 + fumarate(2-) <-> succinate(2-) + an oxidized electron acceptor | intracellular | 1.3.99.1 | Syncc9902_0584 or Syncc9902_0585 or Syncc9902_0586 or MetaCyc_GJCI_593_MONOMER | -
MNXR63461_i | 2 H(+) + H2O + echinenone + an oxidized electron acceptor <-> AH2 + dioxygen + all-trans-beta-carotene | intracellular | 1.14.99.- | MetaCyc_GJCI_984_MONOMER | -
MNXR63946_i | H(+) + H2O + (Z)-3-aminoacrylate + an oxidized electron acceptor <-> AH2 + (Z)-3-aminoperacrylic acid | intracellular | - | MetaCyc_GJCI_888_MONOMER | -
MNXR63475_i | 2 H(+) + H2O + adonirubin + an oxidized electron acceptor <-> AH2 + dioxygen + 3-hydroxyechinenone | intracellular | 1.14.99.- | - | -
MNXR63474_i | H2O + 3-hydroxyechinenone + an oxidized electron acceptor <-> AH2 + echinenone + dioxygen | intracellular | 1.14.99.- | - | -
MNXR63466_i | 2 H(+) + H2O + astaxanthin + an oxidized electron acceptor <-> AH2 + adonixanthin + dioxygen | intracellular | 1.14.99.- | - | -
MNXR63465_i | 2 H(+) + H2O + adonixanthin + an oxidized electron acceptor <-> AH2 + dioxygen + zeaxanthin | intracellular | 1.14.99.- | - | -
MNXR63464_i | H2O + astaxanthin + an oxidized electron acceptor <-> AH2 + adonirubin + dioxygen | intracellular | 1.14.99.- | - | -
MNXR63463_i | H2O + adonirubin + an oxidized electron acceptor <-> AH2 + canthaxanthin + dioxygen | intracellular | 1.14.99.- | - | -
MNXR63462_i | 2 H(+) + H2O + canthaxanthin + an oxidized electron acceptor <-> AH2 + echinenone + dioxygen | intracellular | 1.14.99.- | - | -
MNXR63436_i | AH2 + beta-zeacarotene + dioxygen <-> hydroxy-β-zeacarotene + H2O + an oxidized electron acceptor | intracellular | 1.14.99.- | MetaCyc_GJCI_2092_MONOMER | -
NADH:acceptor oxidoreductase | H(+) + NADH(2-) + an oxidized electron acceptor <-> AH2 + NAD(+) | intracellular | 1.6.99.3, 1.6.99.5 | MetaCyc_GJCI_235_MONOMER or MetaCyc_GJCI_299_MONOMER or MetaCyc_GJCI_1984_MONOMER or MetaCyc_GJCI_294_MONOMER or MetaCyc_GJCI_295_MONOMER or MetaCyc_GJCI_943_MONOMER or MetaCyc_GJCI_1622_MONOMER or MetaCyc_GJCI_1623_MONOMER or MetaCyc_GJCI_1784_MONOMER | -
MNXR62596_i | AH2 + lycopene <-> an oxidized electron acceptor + neurosporene | intracellular | 1.3.99.- | MetaCyc_GJCI_1437_MONOMER | -
AMP,sulfite:acceptor oxidoreductase (adenosine-5'-phosphosulfate-forming) | 2 H(+) + AMP + HSO(3)(-) + an oxidized electron acceptor <-> AH2 + adenosine 5'-phosphosulfate | intracellular | 1.8.99.2 | MetaCyc_GJCI_392_MONOMER | -
MNXR57578_i | 2 H(+) + 2-iminoacetate + 5'-deoxyadenosine + L-methionine zwitterion + 4-methylphenol + an oxidized electron acceptor <-> S-adenosyl-L-methionine + AH2 + L-tyrosine zwitterion | intracellular | 4.1.99.19 | - | -
MNXR58323_i | 2 H2O + linoleate + an oxidized electron acceptor <-> AH2 + oleate + dioxygen | intracellular | 1.14.19.-, 1.14.19.6 | MetaCyc_GJCI_143_MONOMER | -
MNXR61977_i | 2 H(+) + 3 AH2 + heme b + 3 dioxygen <-> Fe(2+) + 3 H2O + biliverdin(2-) + carbon monoxide + 3 an oxidized electron acceptor | intracellular | 1.14.99.3 | MetaCyc_GJCI_199_MONOMER | -
MNXR62188_i | AH2 + 1'-hydroxy-γ-carotene <-> rhodopin + an oxidized electron acceptor | intracellular | - | - | -
MNXR62680_i | AH2 + (2E)-3-[(3aS,4S,5R,7aS)-5-hydroxy-7a-methyl-1-oxo-octahydro-1H-inden-4-yl]prop-2-enoyl-CoA <-> 5-hydroxy-3-[(3aS,4S,5R,7aS)-7a-methyl-1,5-dioxo-octahydro-1H-inden-4-yl]propanoyl-CoA + an oxidized electron acceptor | intracellular | 1.3.99.- | - | -
MNXR22342_i | H(+) + NADPH + 3-[(3aS,4S,7aS)-7a-methyl-1,5-dioxo-octahydro-1H-inden-4-yl]propanoyl-CoA <-> 5-hydroxy-3-[(3aS,4S,5R,7aS)-7a-methyl-1,5-dioxo-octahydro-1H-inden-4-yl]propanoyl-CoA + NADP(+) | intracellular | 1.1.1.145 | - | -
MNXR24132_i | H(+) + a trans-Δ3-cis-Δ5-dodecenoyl-[acp] + NADPH <-> a cis-Δ5-dodecenoyl-[acp] + NADP(+) | intracellular | 1.3.1.10 | - | -
MNXR37315_i | a 3-oxo-cis-Δ7-tetradecenoyl-[acp] + CO(2) + holo-[acyl-carrier protein] <-> a cis-Δ5-dodecenoyl-[acp] + a malonyl-[acp] | intracellular | 2.3.1.41 | MetaCyc_GJCI_309_MONOMER | -
MNXR62017_i | H(+) + holo-[acyl-carrier protein] + malonyl-CoA <-> CoA + a malonyl-[acp] | intracellular | 2.3.1.39 | MetaCyc_GJCI_308_MONOMER | -
MNXR37884_i | CO(2) + a 3-oxo-myristoyl-[acp] + holo-[acyl-carrier protein] <-> a dodecanoyl-[acp] + a malonyl-[acp] | intracellular | 2.3.1.41 | MetaCyc_GJCI_309_MONOMER | -
MNXR37881_i | CO(2) + a 3-oxo-octanoyl-[acp] + holo-[acyl-carrier protein] <-> a malonyl-[acp] + a hexanoyl-[acp] | intracellular | 2.3.1.41 | MetaCyc_GJCI_309_MONOMER | -
MNXR24531_i | CoA + CO(2) + a 3-oxo-behenoyl-[acp] <-> icosanoyl-CoA(4-) + a malonyl-[acp] | intracellular | 2.3.1.41 | MetaCyc_GJCI_171_MONOMER or MetaCyc_GJCI_472_MONOMER or MetaCyc_GJCI_309_MONOMER | -
MNXR37882_i | CO(2) + a 3-oxo-decanoyl-[acp] + holo-[acyl-carrier protein] <-> an octanoyl-[acp] + a malonyl-[acp] | intracellular | 2.3.1.41 | MetaCyc_GJCI_309_MONOMER | -
MNXR63794_i | H(+) + an octanoyl-[acp] + malonyl-CoA <-> CoA + CO(2) + a 3-oxo-decanoyl-[acp] | intracellular | 2.3.1.41 | MetaCyc_GJCI_309_MONOMER | -
MNXR23871_i | H(+) + NADPH + a 3-oxo-decanoyl-[acp] <-> NADP(+) + an (R)-3-hydroxydecanoyl-[acp] | intracellular | 1.1.1.100 | MetaCyc_GJCI_1763_MONOMER | -
MNXR20342_i | H2O + a trans-Δ2-decenoyl-[acp] <-> an (R)-3-hydroxydecanoyl-[acp] | intracellular | 4.2.1.59 | - | -
L-serine:NADP+ 3-oxidoreductase | 2 H(+) + L-3-oxoalaninate + NADPH <-> NADP(+) + L-serine | intracellular | 1.1.1.276 | MetaCyc_GJCI_2273_MONOMER | -
MNXR63718_i | 2 H(+) + 2 NADP(+) + 4 e(-) <-> 2 NADPH | intracellular | - | MetaCyc_GJCI_173_MONOMER | -
MNXR5632_i | H(+) + oxalatosuccinate(3-) + NADPH <-> D-threo-isocitrate(3-) + NADP(+) | intracellular | 1.1.1.-, 1.1.1.42 | - | -
MNXR444_i | H2O + cis-aconitate(3-) <-> D-threo-isocitrate(3-) | intracellular | 4.2.1.3 | MetaCyc_GJCI_2332_MONOMER | -
RXN-14047 | citrate <-> D-threo-isocitrate(3-) | intracellular | - | MetaCyc_GJCI_2332_MONOMER | -
MNXR3069_i | D-threo-isocitrate(3-) + NADP(+) <-> CO(2) + 2-oxoglutarate + NADPH | intracellular | 1.1.1.42 | - | -
MNXR36702_i | CO(2) + succinate(2-) + a [procollagen] trans 4-hyroxy-L-proline <-> 2-oxoglutarate + dioxygen + procollagen L-proline | intracellular | 1.14.11.2 | MetaCyc_GJCI_2203_MONOMER | -
MNXR61625_i | CoA + 2-oxoglutarate + NAD(+) <-> NADH(2-) + CO(2) + succinyl-CoA | intracellular | - | MetaCyc_GJCI_1542_MONOMER | -
MNXR64187_i | ADP + phosphate + succinyl-CoA <-> CoA + succinate(2-) + ATP | intracellular | 6.2.1.5 | - | -
R02508 | H(+) + succinate(2-) + cystathionine <-> L-cysteine zwitterion + O-succinyl-L-homoserinate(1-) | intracellular | 2.5.1.48 | Syncc9902_0665 or Syncc9902_0666 | -
MNXR49832_i | L-cysteine zwitterion + a [ThiI sulfur-carrier protein]-L-cysteine <-> a [ThiI sulfur-carrier protein]-S-sulfanylcysteine + L-alanine zwitterion | intracellular | 2.8.1.7 | MetaCyc_GJCI_412_MONOMER or MetaCyc_GJCI_415_MONOMER | -
MNXR24016_i | a ThiI sulfur-carrier protein + AMP + a thiocarboxy-adenylated-[ThiS-Protein] <-> a [ThiI sulfur-carrier protein]-S-sulfanylcysteine + a carboxy-adenylated-[ThiS sulfur-carrier protein] | intracellular | - | - | -
MNXR62633_i | H(+) + L-cysteine zwitterion + a sulfur acceptor <-> L-alanine zwitterion + S-sulfanyl-[acceptor] | intracellular | 2.8.1.7 | MetaCyc_GJCI_412_MONOMER or MetaCyc_GJCI_415_MONOMER | -
MNXR49860_i | H(+) + S-adenosyl-L-homocysteine + 5'-deoxyadenosine + L-methionine zwitterion + an unsulfurated sulfur acceptor + 2-methylthio-N-6-isopentyl adenosine-37 tRNA <-> 2 S-adenosyl-L-methionine + N-6-isopentyl adenosine-37 tRNA + S-sulfanyl-[acceptor] | intracellular | 2.8.1.- | MetaCyc_GJCI_1555_MONOMER | -
MNXR49698_i | S-adenosyl-L-homocysteine + a methylated methyl acceptor <-> S-adenosyl-L-methionine + a demethylated methyl acceptor | intracellular | 2.1.1.- | - | -
S-adenosyl-L-methionine:cycloartenol 24-C-methyltransferase | H(+) + S-adenosyl-L-homocysteine + (24R)-24-methylcycloart-25-en-3beta-ol <-> cycloartenol + S-adenosyl-L-methionine | intracellular | 2.1.1.142 | MetaCyc_GJCI_2058_MONOMER | -
MNXR37816_i | H(+) + S-adenosyl-L-methionine + cobalt-precorrin-3 <-> S-adenosyl-L-homocysteine + cobalt-precorrin-4 | intracellular | 2.1.1.131 | MetaCyc_GJCI_2029_MONOMER | -
MNXR37817_i | S-adenosyl-L-homocysteine + cobalt-precorrin-5A <-> S-adenosyl-L-methionine + cobalt-precorrin-4 | intracellular | 2.1.1.133 | MetaCyc_GJCI_1754_MONOMER | -
MNXR36765_i | 2 H(+) + precorrin-4(8-) + S-adenosyl-L-homocysteine <-> S-adenosyl-L-methionine + precorrin-3B | intracellular | 2.1.1.131 | MetaCyc_GJCI_2029_MONOMER | -
R02961 | H(+) + DNA-6-Methyl-Amino-Purines + S-adenosyl-L-homocysteine <-> DNA-Adenines + S-adenosyl-L-methionine | intracellular | 2.1.1.72 | MetaCyc_GJCI_1885_MONOMER | -
MNXR61481_i | H(+) + S-adenosyl-L-homocysteine + a DNA-N4-methylcytosine <-> DNA-Cytosines + S-adenosyl-L-methionine | intracellular | 2.1.1.113 | MetaCyc_GJCI_1885_MONOMER | -
MNXR24845_i | S-adenosyl-L-homocysteine + N7-methylguanine46 in tRNA <-> guanine46 in tRNA + S-adenosyl-L-methionine | intracellular | 2.1.1.33 | MetaCyc_GJCI_2099_MONOMER | -
MNXR62389_i | S-adenosyl-L-homocysteine + malonyl-CoA methyl ester <-> S-adenosyl-L-methionine + malonyl-CoA | intracellular | 2.1.1.197 | - | -
MNXR62047_i | 3 H(+) + 4-coumaroyl-CoA + 3 malonyl-CoA <-> 4 CoA + 2',4,4',6'-tetrahydroxychalcone + 3 CO(2) | intracellular | 2.3.1.74 | MetaCyc_GJCI_1353_MONOMER | -
MNXR62640_i | 2 H(+) + 2-Methyl-4-amino-5-hydroxymethylpyrimidine diphosphate + 2-(2-carboxy-4-methylthiazol-5-yl)ethyl phosphate <-> diphosphate(3-) + CO(2) + thiamine(1+) monophosphate(2-) | intracellular | 2.5.1.3 | MetaCyc_GJCI_1514_MONOMER | -
R03758 | 2 H(+) + L-2-amino-3-oxobutanoate <-> ammonioacetone + CO(2) | intracellular | 1.1.1.103 | - | -
MNXR20389_i | glycine + a [glycine-cleavage complex H protein] N6-lipoyl-L-lysine <-> a [glycine-cleavage complex H protein] N6-aminomethyldihydrolipoyl-L-lysine + CO(2) | intracellular | 1.4.4.2 | MetaCyc_GJCI_2223_MONOMER | -
MNXR63796_i | H(+) + a dodecanoyl-[acp] + malonyl-CoA <-> CoA + CO(2) + a 3-oxo-myristoyl-[acp] | intracellular | 2.3.1.41 | MetaCyc_GJCI_309_MONOMER | -
MNXR23878_i | H(+) + NADPH + a 3-oxo-myristoyl-[acp] <-> NADP(+) + an (3R)-3-hydroxymyristoyl-[acp] | intracellular | 1.1.1.100 | MetaCyc_GJCI_1763_MONOMER | -
MNXR23879_i | H2O + a trans tetradec-2-enoyl-[acp] <-> an (3R)-3-hydroxymyristoyl-[acp] | intracellular | 4.2.1.59 | MetaCyc_GJCI_564_MONOMER | -
MNXR38093_i | H(+) + UDP-2,3-bis(3-hydroxytetradecanoyl)-D-glucosamine(2-) + holo-[acyl-carrier protein] <-> UDP-3-O-[(3R)-3-hydroxytetradecanoyl]-D-glucosamine(1-) + an (3R)-3-hydroxymyristoyl-[acp] | intracellular | 2.3.1.191 | MetaCyc_GJCI_799_MONOMER | -